One subsystem of AGORA2 Staphylococcus aureus subsp aureus RN4220, a genome-scale metabolic model of Staphylococcus aureus subsp aureus RN4220, version 2.01: 11 reactions and 12 genes.

reaction | equation | compartment | EC | gene rule | PMID
3-deoxy-D-arabino-heptulosonate 7-phosphate synthetase | D-Erythrose 4-phosphate + H2O + Phosphoenolpyruvate -> 2-Dehydro-3-deoxy-D-arabino-heptonate 7-phosphate + phosphate | cytosol | 4.1.2.15 | GG5_RS0100505 and unknown genes | -
3-dehydroquinate synthase | 2-Dehydro-3-deoxy-D-arabino-heptonate 7-phosphate -> 3-Dehydroquinate + phosphate | cytosol | 4.2.3.4 | GG5_RS0109710 | -
3-dehydroquinate dehydratase, irreversible | 3-Dehydroquinate -> 3-Dehydroshikimate + H2O | cytosol | 4.2.1.10 | GG5_RS0105795 | -
shikimate dehydrogenase | 3-Dehydroshikimate + H+ + NADPH <-> NADP+ + Shikimate | cytosol | 1.1.1.25 | GG5_RS0105660 | -
shikimate kinase | ATP + Shikimate -> ADP + H+ + Shikimate 5-phosphate | cytosol | 2.7.1.71 | 561307.5.1154_1.peg | -
3-phosphoshikimate 1-carboxyvinyltransferase | Phosphoenolpyruvate + Shikimate 5-phosphate <-> 5-O-(1-Carboxyvinyl)-3-phosphoshikimate + phosphate | cytosol | 2.5.1.19 | 561307.5.1720_6.peg | -
chorismate synthase | 5-O-(1-Carboxyvinyl)-3-phosphoshikimate -> chorismate + phosphate | cytosol | 4.2.3.5 | 561307.5.1722_9.peg | -
chorismate mutase | chorismate -> Prephenate | cytosol | 5.4.99.5 | 561307.5.96_10.peg | -
L-arogenate:2-oxoglutarate aminotransferase | L-Arogenate + Oxaloacetate <-> L-aspartate + Prephenate | cytosol | 2.6.1.57 | 561307.5.1320_17.peg or 561307.5.2461_21.peg or 561307.5.435_21.peg | -
prephenate dehydratase | H+ + Prephenate -> CO2 + H2O + keto-phenylpyruvate | cytosol | 4.2.1.51 | 561307.5.144_13.peg | -
Phenylalanine Transaminase | 2-Oxoglutarate + L-phenylalanine <-> L-glutamate + keto-phenylpyruvate | cytosol | 2.6.1.1, 2.6.1.42, 2.6.1.5, 2.6.1.57, 2.6.1.58, 2.6.1.9 | 561307.5.1320_17.peg or 561307.5.2461_21.peg or 561307.5.435_21.peg | -

Genes: 561307.5.96_10.peg, 561307.5.1722_9.peg, GG5_RS0100505, GG5_RS0109710, GG5_RS0105795, 561307.5.1320_17.peg, 561307.5.2461_21.peg, 561307.5.435_21.peg, 561307.5.144_13.peg, 561307.5.1720_6.peg, GG5_RS0105660, 561307.5.1154_1.peg

Subsystem: Phenylalanine metabolism